Thiamine metabolism in Bacteroides clarus YIT 12056
Subsystem of AGORA2 Bacteroides clarus YIT 12056, a genome-scale metabolic model of Bacteroides clarus YIT 12056, version 2.01. It holds 12 reactions and 14 genes.

- 5-amino-1-(5-phospho-D-ribosyl)imidazole + H2O => 4-Amino-5-hydroxymethyl-2-methylpyrimidine + glycolaldehyde + 0.5 O2 + phosphate in the cytosol. 4-amino-5-hydroxymethyl-2-methylpyrimidine synthetase, encoded by g.3280.peg.2612.
- 4-Amino-5-hydroxymethyl-2-methylpyrimidine + ATP => 4-Amino-2-methyl-5-phosphomethylpyrimidine + ADP + H+ in the cytosol. hydroxymethylpyrimidine kinase (ATP) (EC 2.7.1.49), encoded by 762984.3.peg.748.
- 4-Amino-2-methyl-5-phosphomethylpyrimidine + ATP => 2-Methyl-4-amino-5-hydroxymethylpyrimidine diphosphate + ADP in the cytosol. phosphomethylpyrimidine kinase (EC 2.7.4.7), encoded by 762984.3.748_18.peg.
- 2-Methyl-4-amino-5-hydroxymethylpyrimidine diphosphate + 4-Methyl-5-(2-phosphoethyl)-thiazole + H+ => Diphosphate + Thiamin monophosphate in the cytosol. thiamine-phosphate diphosphorylase (EC 2.5.1.3), encoded by 762984.3.peg.742 or 762984.3.peg.747.
- ATP + Thiamin monophosphate => ADP + Thiamine diphosphate in the cytosol. thiamine-phosphate kinase (EC 2.7.4.16), encoded by g.3280.peg.2038.
- 2-Methyl-4-amino-5-hydroxymethylpyrimidine diphosphate + 4-Methyl-5-[2-(phosphonooxy)ethyl]-1,3-thiazole-2-carboxylate + 2 H+ <=> CO2 + Diphosphate + Thiamin monophosphate in the cytosol. Thiamine-phosphate diphosphorylase, encoded by 762984.3.742_5.peg or 762984.3.747_5.peg.
- 5-amino-1-(5-phospho-D-ribosyl)imidazole + H2O + NAD+ => 4-Amino-2-methyl-5-phosphomethylpyrimidine + 2 Formate + 3 H+ + NADH in the cytosol. 4-amino-2-methyl-5-phosphomethylpyrimidine synthetase, encoded by 762984.3.peg.744.
- 5-amino-1-(5-phospho-D-ribosyl)imidazole + S-Adenosyl-L-methionine => 4-Amino-2-methyl-5-phosphomethylpyrimidine + carbon monoxide + 5-Deoxyadenosine + Formate + 2 H+ + L-methionine in the cytosol. 4-amino-2-methyl-5-phosphomethylpyrimidine synthetase, encoded by 762984.3.744_16.peg.
- 1-deoxy-D-xylulose 5-phosphate + Iminoglycine + Thiocarboxy-[ThiS protein] <=> 2-[(2R,5Z)-2-Carboxy-4-methylthiazol-5(2H)-ylidene]ethyl phosphate + 2 H2O + H+ + [ThiS protein] in the cytosol. Thiazole synthase, encoded by 762984.3.743.peg.
- ATP + L-cysteine + 1-deoxy-D-xylulose 5-phosphate + L-tyrosine => 4-Hydroxy-benzyl alcohol + 4-Methyl-5-(2-phosphoethyl)-thiazole + L-alanine + AMP + CO2 + H2O + H+ + Diphosphate in the cytosol. thiazole phosphate synthesis, encoded by 762984.3.peg.743.
- ATP + Thiamin => ADP + H+ + Thiamin monophosphate in the cytosol. thiamine kinase (EC 2.7.1.89), no gene assigned.
- H2O + Thiamin => 4-Amino-5-hydroxymethyl-2-methylpyrimidine + 4-Methyl-5-(2-hydroxyethyl)-thiazole + H+ in the cytosol. thiaminase (EC 3.5.99.2), encoded by g.3280.peg.2854 or g.3280.peg.1140.

Genes: g.3280.peg.2612, 762984.3.peg.744, 762984.3.744_16.peg, 762984.3.743.peg, 762984.3.peg.748, 762984.3.748_18.peg, 762984.3.peg.743, g.3280.peg.2854, g.3280.peg.1140, g.3280.peg.2038, 762984.3.peg.742, 762984.3.peg.747, 762984.3.742_5.peg, 762984.3.747_5.peg